# ABC transporters - Methylomonas sp. EFPC3
KEGG pathway meec02010
Organism: Methylomonas sp. EFPC3 (Prokaryotes > Bacteria > other Gammaproteobacteria > Methylomonas)
Derived from the reference map by orthology, which does not show that the pathway is active here.
Only part of this genome's gene assignments is listed here.
Class: Environmental Information Processing > Membrane transport

Interactions and regulation (reference wiring, genes placed by orthology)
- Key: -> activation, -| inhibition, => induced expression, =| repressed expression, --- binding, -+- dissociation, ..> indirect effect, -/- lost interaction, ... state change.
- Sulfate/Thiosulfate is linked to the complex of cysW + cysT (relation type not given)
- Orthophosphate is linked to pstA (relation type not given)
- Nitrate/Nitrite/Cyanate is linked to the complex of PL263_05415 [nrtB] + PL263_05410 [nrtA] (relation type not given)
- Lipopolysaccharide is linked to PL263_04515 [wzm] (relation type not given)
- Hemine is linked to PL263_01685 [hrtA] (relation type not given)
- Molybdate is linked to modA (relation type not given)
- Lipopolysaccharide is linked to the complex of lptB + lptG + lptF (relation type not given)
- Heme is linked to the complex of ccmA + ccmB (relation type not given)
- Urea is linked to the complex of urtD + urtC + urtB + urtA (relation type not given)

Genes
- modA (PL263_05360): molybdate transport system substrate-binding protein [K02020]
- pstA (PL263_14820): phosphate transport system permease protein [K02038]
- cysT (PL263_03545): sulfate/thiosulfate transport system permease protein [K02046]
- cysW (PL263_03550): sulfate ABC transporter permease subunit CysW [K02047]
- ccmA (PL263_05540): heme exporter protein A [K02193; EC 7.6.2.5]
- ccmB (PL263_05535): heme exporter protein B [K02194]
- ccmD (PL263_05525): heme exporter protein D [K02196]
- lptB (PL263_16745): lipopolysaccharide export system ATP-binding protein [K06861; EC 7.5.2.5]
- lptF (PL263_16205): lipopolysaccharide export system permease protein [K07091]
- PL263_04515: ABC transporter permease [K09690]
- ftsX (PL263_01895): (GenBank) permease-like cell division protein FtsX [K09811]
- ftsE (PL263_01890): (GenBank) cell division ATP-binding protein FtsE [K09812]
- PL263_01685: hemin transport system ATP-binding protein [K09814; EC 7.6.2.-]
- lptG (PL263_16210): lipopolysaccharide export system permease protein [K11720]
- urtA (PL263_08680): urea transport system substrate-binding protein [K11959]
- urtB (PL263_08685): urea transport system permease protein [K11960]
- urtC (PL263_08690): urea transport system permease protein [K11961]
- urtD (PL263_08695): urea transport system ATP-binding protein [K11962]
- PL263_05410: CmpA/NrtA family ABC transporter substrate-binding protein [K15576]
- PL263_05415: ABC transporter permease [K15577]
- PL263_03540: sulfate ABC transporter substrate-binding protein [K23163]
